Flavonoid, isoflavonoid, and polyphenol metabolism in Streptococcus anginosus CCUG 39159
Subsystem of AGORA2 Streptococcus anginosus CCUG 39159, a genome-scale metabolic model of Streptococcus anginosus CCUG 39159, version 2.01. It holds 16 reactions and 16 genes.

- S-Adenosyl-L-methionine + zymosterol <=> S-Adenosyl-L-homocysteine + Fecosterol + H+ in the cytosol. S-Adenosyl-L-methionine:zymosterol C-methyltransferase, encoded by WP_003034902.1 or HMPREF1043_RS03330.
- S-Adenosyl-L-methionine + Cycloartenol <=> 24-Methylenecycloartanol + S-Adenosyl-L-homocysteine + H+ in the cytosol. S-Adenosyl-L-methionine: Cycloartenol Methyltransferase, encoded by WP_003034902.1 or HMPREF1043_RS03330.
- Caffeoyl-CoA + Pelargonidin 3,5-di-beta-D-glucoside <=> CoA + H+ + Pelargonidin 3-glucoside 5-caffeoylglucoside in the cytosol. hydroxycinnamoyl-CoA:anthocyanidin 3,5-diglucoside 5-O-glucoside-6-O-hydroxycinnamoyltransferase, encoded by HMPREF1043_RS01965.
- Caffeoyl-CoA + Delphinidin 3,5-diglucoside <=> CoA + Delphinidin 3-glucoside 5-caffoyl-glucoside + H+ in the cytosol. hydroxycinnamoyl-CoA:anthocyanidin 3,5-diglucoside 5-O-glucoside-6-O-hydroxycinnamoyltransferase, encoded by HMPREF1043_RS01965.
- 4-coumaroyl-CoA(4-) + Pelargonidin 3,5-di-beta-D-glucoside <=> Pelargonidin 3-O-beta-D-glucoside 5-O-(6-coumaroyl-beta-D-glucoside) + CoA in the cytosol. hydroxycinnamoyl-CoA:anthocyanidin 3,5-diglucoside 5-O-glucoside-6-O-hydroxycinnamoyltransferase, encoded by HMPREF1043_RS01965.
- 4-coumaroyl-CoA(4-) + Delphinidin 3,5-diglucoside <=> Delphinidin 3-O-beta-D-glucoside 5-O-(6-coumaroyl-beta-D-glucoside) + CoA in the cytosol. hydroxycinnamoyl-CoA:anthocyanidin 3,5-diglucoside 5-O-glucoside-6-O-hydroxycinnamoyltransferase, encoded by HMPREF1043_RS01965.
- Caffeoyl-CoA + Cyanin <=> Cyanidin 3-glucoside 5-caffeoylglucoside + CoA + H+ in the cytosol. hydroxycinnamoyl-CoA:anthocyanidin 3,5-diglucoside 5-O-glucoside-6-O-hydroxycinnamoyltransferase, encoded by HMPREF1043_RS01965.
- 4-coumaroyl-CoA(4-) + Cyanin <=> Cyanidin 3-O-beta-D-glucoside 5-O-(6-coumaroyl-beta-D-glucoside) + CoA in the cytosol. hydroxycinnamoyl-CoA:anthocyanidin 3,5-diglucoside 5-O-glucoside-6-O-hydroxycinnamoyltransferase, encoded by HMPREF1043_RS01965.
- 4-Methylumbelliferyl acetate + H2O <=> Acetate + H+ + Hymecromone in the cytosol. 4-Methylumbelliferyl-acetate acylhydrolase, encoded by WP_003034999.1.
- NAD+ + (R)-Mandelate <=> Benzoylformate + H+ + NADH in the cytosol. (R)-mandelate:NAD+ 2-oxidoreductase, encoded by WP_003033542.1 or HMPREF1043_RS00720.
- H2O + NAD+ + (R)-(+)-Citronellal <=> Citronellate + 2 H+ + NADH in the cytosol. (R)-(+)-Citronellal:NAD+ Oxidoreductase, encoded by HMPREF1043_RS00720 or WP_003033542.1.
- H2O + NAD+ + (S)-3,7-Dimethyloct-6-enal <=> Citronellate + 2 H+ + NADH in the cytosol. (S)-(-)-Citronellal:NAD+ Oxidoreductase, encoded by WP_003033542.1 or HMPREF1043_RS00720.
- NADP+ + Thiomorpholine 3-carboxylate <=> 3,4-Dehydrothiomorpholine-3-carboxylate + H+ + NADPH in the cytosol. thiomorpholine-3-carboxylate:NADP+ 5,6-oxidoreductase, encoded by WP_003036827.1 or WP_003034452.1 or WP_003034441.1.
- NAD+ + Thiomorpholine 3-carboxylate <=> 3,4-Dehydrothiomorpholine-3-carboxylate + H+ + NADH in the cytosol. thiomorpholine-3-carboxylate:NAD+ 5,6-oxidoreductase, encoded by WP_003036827.1 or WP_003034452.1 or WP_003034441.1.
- Violaxanthin <=> Neoxanthin in the cytosol. violaxanthin-neoxanthin isomerase (epoxide-opening), encoded by WP_003037675.1 or WP_003035997.1 or WP_003037839.1 or WP_003036126.1 or WP_003035435.1 or WP_003035530.1 or HMPREF1043_RS05380.
- 9-cis-Neoxanthin <=> 9-cis-Violaxanthin in the cytosol. violaxanthin-neoxanthin isomerase (epoxide-opening), encoded by WP_003037675.1 or WP_003035997.1 or WP_003037839.1 or WP_003036126.1 or WP_003035435.1 or WP_003035530.1 or HMPREF1043_RS05380.

Genes: WP_003034902.1, HMPREF1043_RS03330, HMPREF1043_RS01965, WP_003034999.1, WP_003033542.1, HMPREF1043_RS00720, WP_003036827.1, WP_003034452.1, WP_003034441.1, WP_003037675.1, WP_003035997.1, WP_003037839.1, WP_003036126.1, WP_003035435.1, WP_003035530.1, HMPREF1043_RS05380